EMBL GEMs Barnesiella intestinihominis YIT 11860: Glycerophospholipid metabolism
Organism: Barnesiella intestinihominis YIT 11860
99 reactions and 9 genes.
The model file names no subsystems; reactions are grouped by the subsystem or pathway that their identifiers have in BiGG, VMH, KEGG or MetaCyc, so a group may be only a fragment of its pathway.

1. 2-acyl-glycerophospho-ethanolamine acyltransferase (n-C16:1) (2AGPEAT161)
   2-Acyl-sn-glycero-3-phosphoethanolamine (n-C16:1) + ATP + Hexadecenoate (n-C16:1) → AMP + Phosphatidylethanolamine (dihexadec-9enoyl, n-C16:1) + Diphosphate  (cytosol)
   Genes: HMPREF9448_RS07345

2. 2-acyl-glycerophospho-glycerol acyltransferase (n-C16:1) (2AGPGAT161)
   2-Acyl-sn-glycero-3-phosphoglycerol (n-C16:1) + ATP + Hexadecenoate (n-C16:1) → AMP + Phosphatidylglycerol (dihexadec-9-enoyl, n-C16:1) + Diphosphate  (cytosol)
   Genes: HMPREF9448_RS07345

3. Lysophospholipase L2 (2-acylglycerophosphotidate, n-C12:0) (LPLIPAL2A120), EC 3.1.1.5
   2-dodecanoyl-sn-glycerol 3-phosphate + H2O → Dodecanoate (n-C12:0) + Glycerol 3-phosphate + 2 H+  (cytosol)

4. 2-acyl-glycerophospho-ethanolamine acyltransferase (n-C12:0) (2AGPEAT120)
   2-Acyl-sn-glycero-3-phosphoethanolamine (n-C12:0) + ATP + Dodecanoate (n-C12:0) → AMP + Phosphatidylethanolamine (didodecanoyl, n-C12:0) + Diphosphate  (cytosol)
   Genes: HMPREF9448_RS07345

5. 2-acyl-glycerophospho-glycerol acyltransferase (n-C12:0) (2AGPGAT120)
   2-Acyl-sn-glycero-3-phosphoglycerol (n-C12:0) + ATP + Dodecanoate (n-C12:0) → AMP + Phosphatidylglycerol (didodecanoyl, n-C12:0) + Diphosphate  (cytosol)
   Genes: HMPREF9448_RS07345

6. Glycerol-3-phosphate acyltransferase (C12:0) (G3PAT120), EC 2.3.1.15
   Dodecanoyl-ACP (n-C12:0ACP) + Glycerol 3-phosphate → 1-dodecanoyl-sn-glycerol 3-phosphate + Acyl carrier protein  (cytosol)

7. 1-tetradecanoyl-sn-glycerol 3-phosphate O-acyltransferase (n-C12:0) (AGPAT120), EC 2.3.1.51
   1-dodecanoyl-sn-glycerol 3-phosphate + Dodecanoyl-ACP (n-C12:0ACP) → Acyl carrier protein + 1,2-didodecanoyl-sn-glycerol 3-phosphate  (cytosol)
   Genes: HMPREF9448_RS05550

8. CDP-diacylglycerol synthetase (n-C12:0) (DASYN120), EC 2.7.7.41
   CTP + H+ + 1,2-didodecanoyl-sn-glycerol 3-phosphate → CDP-1,2-didodecanoylglycerol + Diphosphate  (cytosol)
   Genes: HMPREF9448_RS07455

9. Phosphatidylglycerol synthase (n-C12:0) (PGSA120), EC 2.7.8.5
   CDP-1,2-didodecanoylglycerol + Glycerol 3-phosphate → CMP + H+ + Phosphatidylglycerophosphate (didodecanoyl, n-C12:0)  (cytosol)

10. Phosphatidylserine syntase (n-C12:0) (PSSA120), EC 2.7.8.8
   CDP-1,2-didodecanoylglycerol + L-Serine → CMP + H+ + Phosphatidylserine (didodecanoyl, n-C12:0)  (cytosol)
   Genes: pssA

11. Phosphatidylserine decarboxylase (n-C12:0) (PSD120), EC 4.1.1.65
   H+ + Phosphatidylserine (didodecanoyl, n-C12:0) → CO2 + Phosphatidylethanolamine (didodecanoyl, n-C12:0)  (cytosol)
   Genes: HMPREF9448_RS02355

12. Glycerol-3-phosphate acyltransferase (C14:0) (G3PAT140), EC 2.3.1.15
   Glycerol 3-phosphate + Myristoyl-ACP (n-C14:0ACP) → 1-tetradecanoyl-sn-glycerol 3-phosphate + Acyl carrier protein  (cytosol)

13. 1-tetradecanoyl-sn-glycerol 3-phosphate O-acyltransferase (n-C14:0) (AGPAT140), EC 2.3.1.51
   1-tetradecanoyl-sn-glycerol 3-phosphate + Myristoyl-ACP (n-C14:0ACP) → Acyl carrier protein + 1,2-ditetradecanoyl-sn-glycerol 3-phosphate  (cytosol)
   Genes: HMPREF9448_RS05550

14. CDP-diacylglycerol synthetase (n-C14:0) (DASYN140), EC 2.7.7.41
   CTP + H+ + 1,2-ditetradecanoyl-sn-glycerol 3-phosphate → CDP-1,2-ditetradecanoylglycerol + Diphosphate  (cytosol)
   Genes: HMPREF9448_RS07455

15. Phosphatidylglycerol synthase (n-C14:0) (PGSA140)
   CDP-1,2-ditetradecanoylglycerol + Glycerol 3-phosphate → CMP + H+ + Phosphatidylglycerophosphate (ditetradecanoyl, n-C14:0)  (cytosol)

16. Phosphatidylserine syntase (n-C14:0) (PSSA140)
   CDP-1,2-ditetradecanoylglycerol + L-Serine → CMP + H+ + Phosphatidylserine (ditetradecanoyl, n-C14:0)  (cytosol)
   Genes: pssA

17. Phosphatidylserine decarboxylase (n-C14:0) (PSD140)
   H+ + Phosphatidylserine (ditetradecanoyl, n-C14:0) → CO2 + Phosphatidylethanolamine (ditetradecanoyl, n-C14:0)  (cytosol)
   Genes: HMPREF9448_RS02355

18. Glycerol-3-phosphate acyltransferase (C14:1) (G3PAT141), EC 2.3.1.15
   Glycerol 3-phosphate + Cis-tetradec-7-enoyl-[acyl-carrier protein] (n-C14:1) → 1-tetradec-7-enoyl-sn-glycerol 3-phosphate + Acyl carrier protein  (cytosol)

19. 1-tetradec-7-enoyl-sn-glycerol 3-phosphate O-acyltransferase (n-C14:1) (AGPAT141), EC 2.3.1.51
   1-tetradec-7-enoyl-sn-glycerol 3-phosphate + Cis-tetradec-7-enoyl-[acyl-carrier protein] (n-C14:1) → Acyl carrier protein + 1,2-ditetradec-7-enoyl-sn-glycerol 3-phosphate  (cytosol)
   Genes: HMPREF9448_RS05550

20. Glycerol-3-phosphate acyltransferase (C16:0) (G3PAT160), EC 2.3.1.15
   Glycerol 3-phosphate + Palmitoyl-ACP (n-C16:0ACP) → 1-hexadecanoyl-sn-glycerol 3-phosphate + Acyl carrier protein  (cytosol)

21. 1-hexadecanoyl-sn-glycerol 3-phosphate O-acyltransferase (n-C16:0) (AGPAT160), EC 2.3.1.51
   1-hexadecanoyl-sn-glycerol 3-phosphate + Palmitoyl-ACP (n-C16:0ACP) → Acyl carrier protein + 1,2-dihexadecanoyl-sn-glycerol 3-phosphate  (cytosol)
   Genes: HMPREF9448_RS05550

22. CDP-diacylglycerol synthetase (n-C16:0) (DASYN160), EC 2.7.7.41
   CTP + H+ + 1,2-dihexadecanoyl-sn-glycerol 3-phosphate → CDP-1,2-dihexadecanoylglycerol + Diphosphate  (cytosol)
   Genes: HMPREF9448_RS07455

23. Phosphatidylglycerol synthase (n-C16:0) (PGSA160), EC 2.7.8.5
   CDP-1,2-dihexadecanoylglycerol + Glycerol 3-phosphate → CMP + H+ + Phosphatidylglycerophosphate (dihexadecanoyl, n-C16:0)  (cytosol)

24. Phosphatidylserine syntase (n-C16:0) (PSSA160), EC 2.7.8.8
   CDP-1,2-dihexadecanoylglycerol + L-Serine → CMP + H+ + Phosphatidylserine (dihexadecanoyl, n-C16:0)  (cytosol)
   Genes: pssA

25. Phosphatidylserine decarboxylase (n-C16:0) (PSD160), EC 4.1.1.65
   H+ + Phosphatidylserine (dihexadecanoyl, n-C16:0) → CO2 + Phosphatidylethanolamine (dihexadecanoyl, n-C16:0)  (cytosol)
   Genes: HMPREF9448_RS02355

26. Glycerol-3-phosphate acyltransferase (C16:1) (G3PAT161), EC 2.3.1.15
   Glycerol 3-phosphate + Cis-hexadec-9-enoyl-[acyl-carrier protein] (n-C16:1) → 1-hexadec-9-enoyl-sn-glycerol 3-phosphate + Acyl carrier protein  (cytosol)

27. 1-hexadec-7-enoyl-sn-glycerol 3-phosphate O-acyltransferase (n-C16:1) (AGPAT161), EC 2.3.1.51
   1-hexadec-9-enoyl-sn-glycerol 3-phosphate + Cis-hexadec-9-enoyl-[acyl-carrier protein] (n-C16:1) → Acyl carrier protein + 1,2-dihexadec-9-enoyl-sn-glycerol 3-phosphate  (cytosol)
   Genes: HMPREF9448_RS05550

28. CDP-diacylglycerol synthetase (n-C16:1) (DASYN161), EC 2.7.7.41
   CTP + H+ + 1,2-dihexadec-9-enoyl-sn-glycerol 3-phosphate → CDP-1,2-dihexadec-9-enoylglycerol + Diphosphate  (cytosol)
   Genes: HMPREF9448_RS07455

29. Phosphatidylserine syntase (n-C16:1) (PSSA161), EC 2.7.8.8
   CDP-1,2-dihexadec-9-enoylglycerol + L-Serine → CMP + H+ + Phosphatidylserine (dihexadec-9-enoyl, n-C16:1)  (cytosol)
   Genes: pssA

30. Phosphatidylserine decarboxylase (n-C16:1) (PSD161), EC 4.1.1.65
   H+ + Phosphatidylserine (dihexadec-9-enoyl, n-C16:1) → CO2 + Phosphatidylethanolamine (dihexadec-9enoyl, n-C16:1)  (cytosol)
   Genes: HMPREF9448_RS02355

31. Glycerol-3-phosphate acyltransferase (C18:0) (G3PAT180), EC 2.3.1.15
   Glycerol 3-phosphate + Octadecanoyl-ACP (n-C18:0ACP) → 1-octadecanoyl-sn-glycerol 3-phosphate + Acyl carrier protein  (cytosol)

32. 1-octadecanoyl-sn-glycerol 3-phosphate O-acyltransferase (n-C18:0) (AGPAT180), EC 2.3.1.51
   1-octadecanoyl-sn-glycerol 3-phosphate + Octadecanoyl-ACP (n-C18:0ACP) → Acyl carrier protein + 1,2-dioctadecanoyl-sn-glycerol 3-phosphate  (cytosol)
   Genes: HMPREF9448_RS05550

33. CDP-diacylglycerol synthetase (n-C18:0) (DASYN180), EC 2.7.7.41
   CTP + H+ + 1,2-dioctadecanoyl-sn-glycerol 3-phosphate → CDP-1,2-dioctadecanoylglycerol + Diphosphate  (cytosol)
   Genes: HMPREF9448_RS07455

34. Phosphatidylglycerol synthase (n-C18:0) (PGSA180), EC 2.7.8.5
   CDP-1,2-dioctadecanoylglycerol + Glycerol 3-phosphate → CMP + H+ + Phosphatidylglycerophosphate (dioctadecanoyl, n-C18:0)  (cytosol)

35. Phosphatidylserine syntase (n-C18:0) (PSSA180), EC 2.7.8.8
   CDP-1,2-dioctadecanoylglycerol + L-Serine → CMP + H+ + Phosphatidylserine (dioctadecanoyl, n-C18:0)  (cytosol)
   Genes: pssA

36. Phosphatidylserine decarboxylase (n-C18:0) (PSD180), EC 4.1.1.65
   H+ + Phosphatidylserine (dioctadecanoyl, n-C18:0) → CO2 + Phosphatidylethanolamine (dioctadecanoyl, n-C18:0)  (cytosol)
   Genes: HMPREF9448_RS02355

37. Glycerol-3-phosphate acyltransferase (C18:1) (G3PAT181), EC 2.3.1.15
   Glycerol 3-phosphate + Cis-octadec-11-enoyl-[acyl-carrier protein] (n-C18:1) → 1-octadec-11-enoyl-sn-glycerol 3-phosphate + Acyl carrier protein  (cytosol)

38. 1-octadec-7-enoyl-sn-glycerol 3-phosphate O-acyltransferase (n-C18:1) (AGPAT181), EC 2.3.1.51
   1-octadec-11-enoyl-sn-glycerol 3-phosphate + Cis-octadec-11-enoyl-[acyl-carrier protein] (n-C18:1) → Acyl carrier protein + 1,2-dioctadec-11-enoyl-sn-glycerol 3-phosphate  (cytosol)
   Genes: HMPREF9448_RS05550

39. CDP-diacylglycerol synthetase (n-C18:1) (DASYN181), EC 2.7.7.41
   CTP + H+ + 1,2-dioctadec-11-enoyl-sn-glycerol 3-phosphate → CDP-1,2-dioctadec-11-enoylglycerol + Diphosphate  (cytosol)
   Genes: HMPREF9448_RS07455

40. Phosphatidylglycerol synthase (n-C18:1) (PGSA181), EC 2.7.8.5
   CDP-1,2-dioctadec-11-enoylglycerol + Glycerol 3-phosphate → CMP + H+ + Phosphatidylglycerophosphate (dioctadec-11-enoyl, n-C18:1)  (cytosol)

41. Phosphatidylserine syntase (n-C18:1) (PSSA181), EC 2.7.8.8
   CDP-1,2-dioctadec-11-enoylglycerol + L-Serine → CMP + H+ + Phosphatidylserine (dioctadec-11-enoyl, n-C18:1)  (cytosol)
   Genes: pssA

42. Phosphatidylserine decarboxylase (n-C18:1) (PSD181), EC 4.1.1.65
   H+ + Phosphatidylserine (dioctadec-11-enoyl, n-C18:1) → CO2 + Phosphatidylethanolamine (dioctadec-11-enoyl, n-C18:1)  (cytosol)
   Genes: HMPREF9448_RS02355

43. Glycerol-3-phosphate dehydrogenase (NAD) (G3PD1), EC 1.1.1.94
   Glycerol 3-phosphate + Nicotinamide adenine dinucleotide ⇌ Dihydroxyacetone phosphate + H+ + Nicotinamide adenine dinucleotide - reduced  (cytosol)
   Genes: HMPREF9448_RS03190

44. Lysophospholipase L2 (2-acylglycerophosphotidate, n-C14:0) (LPLIPAL2A140), EC 3.1.1.5
   2-tetradecanoyl-sn-glycerol 3-phosphate + H2O → Glycerol 3-phosphate + 2 H+ + Tetradecanoate (n-C14:0)  (cytosol)

45. 2-acyl-glycerophospho-ethanolamine acyltransferase (n-C14:0) (2AGPEAT140)
   2-Acyl-sn-glycero-3-phosphoethanolamine (n-C14:0) + ATP + Tetradecanoate (n-C14:0) → AMP + Phosphatidylethanolamine (ditetradecanoyl, n-C14:0) + Diphosphate  (cytosol)
   Genes: HMPREF9448_RS07345

46. 2-acyl-glycerophospho-glycerol acyltransferase (n-C14:0) (2AGPGAT140)
   2-Acyl-sn-glycero-3-phosphoglycerol (n-C14:0) + ATP + Tetradecanoate (n-C14:0) → AMP + Phosphatidylglycerol (ditetradecanoyl, n-C14:0) + Diphosphate  (cytosol)
   Genes: HMPREF9448_RS07345

47. Lysophospholipase L2 (2-acylglycerophosphotidate, n-C14:1) (LPLIPAL2A141), EC 3.1.1.5
   2-tetradec-7-enoyl-sn-glycerol 3-phosphate + H2O → Glycerol 3-phosphate + 2 H+ + Tetradecenoate (n-C14:1)  (cytosol)

48. 2-acyl-glycerophospho-ethanolamine acyltransferase (n-C14:1) (2AGPEAT141)
   2-Acyl-sn-glycero-3-phosphoethanolamine (n-C14:1) + ATP + Tetradecenoate (n-C14:1) → AMP + Phosphatidylethanolamine (ditetradec-7-enoyl, n-C14:1) + Diphosphate  (cytosol)
   Genes: HMPREF9448_RS07345

49. 2-acyl-glycerophospho-glycerol acyltransferase (n-C14:1) (2AGPGAT141)
   2-Acyl-sn-glycero-3-phosphoglycerol (n-C14:1) + ATP + Tetradecenoate (n-C14:1) → AMP + Phosphatidylglycerol (ditetradec-7-enoyl, n-C14:1) + Diphosphate  (cytosol)
   Genes: HMPREF9448_RS07345

50. Lysophospholipase L2 (2-acylglycerophosphotidate, n-C18:1) (LPLIPAL2A181)
   2-octadec-11-enoyl-sn-glycerol 3-phosphate + H2O → Glycerol 3-phosphate + 2 H+ + Octadecenoate (n-C18:1)  (cytosol)

51. 2-acyl-glycerophospho-ethanolamine acyltransferase (n-C18:1) (2AGPEAT181)
   2-Acyl-sn-glycero-3-phosphoethanolamine (n-C18:1) + ATP + Octadecenoate (n-C18:1) → AMP + Phosphatidylethanolamine (dioctadec-11-enoyl, n-C18:1) + Diphosphate  (cytosol)
   Genes: HMPREF9448_RS07345

52. 2-acyl-glycerophospho-glycerol acyltransferase (n-C18:1) (2AGPGAT181)
   2-Acyl-sn-glycero-3-phosphoglycerol (n-C18:1) + ATP + Octadecenoate (n-C18:1) → AMP + Phosphatidylglycerol (dioctadec-11-enoyl, n-C18:1) + Diphosphate  (cytosol)
   Genes: HMPREF9448_RS07345

53. Lysophospholipase L2 (2-acylglycerophosphoethanolamine, n-C12:0) (LPLIPAL2E120)
   2-Acyl-sn-glycero-3-phosphoethanolamine (n-C12:0) + H2O → Dodecanoate (n-C12:0) + Sn-Glycero-3-phosphoethanolamine + H+  (cytosol)

54. Glycerophosphodiester phosphodiesterase (Glycerophosphoethanolamine) (GPDDA2), EC 3.1.4.46
   Sn-Glycero-3-phosphoethanolamine + H2O → Ethanolamine + Glycerol 3-phosphate + H+  (cytosol)
   Genes: WP_008860949.1 or WP_008861523.1

55. Lysophospholipase L2 (2-acylglycerophosphoethanolamine, n-C14:0) (LPLIPAL2E140)
   2-Acyl-sn-glycero-3-phosphoethanolamine (n-C14:0) + H2O → Sn-Glycero-3-phosphoethanolamine + H+ + Tetradecanoate (n-C14:0)  (cytosol)

56. Lysophospholipase L2 (2-acylglycerophosphoethanolamine, n-C16:0) (LPLIPAL2E160), EC 3.1.1.5
   2-Acyl-sn-glycero-3-phosphoethanolamine (n-C16:0) + H2O → Sn-Glycero-3-phosphoethanolamine + H+ + Hexadecanoate (n-C16:0)  (cytosol)

57. 2-acyl-glycerophospho-ethanolamine acyltransferase (n-C16:0) (2AGPEAT160), EC 2.3.1.40
   2-Acyl-sn-glycero-3-phosphoethanolamine (n-C16:0) + ATP + Hexadecanoate (n-C16:0) → AMP + Phosphatidylethanolamine (dihexadecanoyl, n-C16:0) + Diphosphate  (cytosol)
   Genes: HMPREF9448_RS07345

58. 2-acyl-glycerophospho-glycerol acyltransferase (n-C16:0) (2AGPGAT160)
   2-Acyl-sn-glycero-3-phosphoglycerol (n-C16:0) + ATP + Hexadecanoate (n-C16:0) → AMP + Phosphatidylglycerol (dihexadecanoyl, n-C16:0) + Diphosphate  (cytosol)
   Genes: HMPREF9448_RS07345

59. Lysophospholipase L2 (2-acylglycerophosphoethanolamine, n-C18:0) (LPLIPAL2E180), EC 3.1.1.5
   2-Acyl-sn-glycero-3-phosphoethanolamine (n-C18:0) + H2O → Sn-Glycero-3-phosphoethanolamine + H+ + Octadecanoate (n-C18:0)  (cytosol)

60. 2-acyl-glycerophospho-ethanolamine acyltransferase (n-C18:0) (2AGPEAT180), EC 2.3.1.40
   2-Acyl-sn-glycero-3-phosphoethanolamine (n-C18:0) + ATP + Octadecanoate (n-C18:0) → AMP + Phosphatidylethanolamine (dioctadecanoyl, n-C18:0) + Diphosphate  (cytosol)
   Genes: HMPREF9448_RS07345

61. 2-acyl-glycerophospho-glycerol acyltransferase (n-C18:0) (2AGPGAT180)
   2-Acyl-sn-glycero-3-phosphoglycerol (n-C18:0) + ATP + Octadecanoate (n-C18:0) → AMP + Phosphatidylglycerol (dioctadecanoyl, n-C18:0) + Diphosphate  (cytosol)
   Genes: HMPREF9448_RS07345

62. Lysophospholipase L2 (2-acylglycerophosphoethanolamine, n-C18:1) (LPLIPAL2E181)
   2-Acyl-sn-glycero-3-phosphoethanolamine (n-C18:1) + H2O → Sn-Glycero-3-phosphoethanolamine + H+ + Octadecenoate (n-C18:1)  (cytosol)

63. Lysophospholipase L2 (2-acylglycerophosphoglycerol, n-C12:0) (LPLIPAL2G120)
   2-Acyl-sn-glycero-3-phosphoglycerol (n-C12:0) + H2O → Dodecanoate (n-C12:0) + Glycerophosphoglycerol + H+  (cytosol)

64. Glycerophosphodiester phosphodiesterase (Glycerophosphoglycerol) (GPDDA4), EC 3.1.4.46
   Glycerophosphoglycerol + H2O → Glycerol + Glycerol 3-phosphate + H+  (cytosol)
   Genes: WP_008860949.1 or WP_008861523.1

65. Lysophospholipase L2 (2-acylglycerophosphoglycerol, n-C14:0) (LPLIPAL2G140)
   2-Acyl-sn-glycero-3-phosphoglycerol (n-C14:0) + H2O → Glycerophosphoglycerol + H+ + Tetradecanoate (n-C14:0)  (cytosol)

66. Lysophospholipase L2 (2-acylglycerophosphoglycerol, n-C16:0) (LPLIPAL2G160)
   2-Acyl-sn-glycero-3-phosphoglycerol (n-C16:0) + H2O → Glycerophosphoglycerol + H+ + Hexadecanoate (n-C16:0)  (cytosol)

67. Lysophospholipase L2 (2-acylglycerophosphoglycerol, n-C18:0) (LPLIPAL2G180)
   2-Acyl-sn-glycero-3-phosphoglycerol (n-C18:0) + H2O → Glycerophosphoglycerol + H+ + Octadecanoate (n-C18:0)  (cytosol)

68. Lysophospholipase L2 (2-acylglycerophosphoglycerol, n-C18:1) (LPLIPAL2G181)
   2-Acyl-sn-glycero-3-phosphoglycerol (n-C18:1) + H2O → Glycerophosphoglycerol + H+ + Octadecenoate (n-C18:1)  (cytosol)

69. Phosphatidylglycerol phosphate phosphatase (periplasm, n-C14:0) (PGPP120pp), EC 3.1.3.27
   H2O + Phosphatidylglycerophosphate (didodecanoyl, n-C12:0) → Phosphatidylglycerol (didodecanoyl, n-C12:0) + Phosphate  (periplasm)

70. Phospholipase A1 (phosphatidylglycerol, n-C12:0) (periplasm) (PLIPA1G120pp)
   H2O + Phosphatidylglycerol (didodecanoyl, n-C12:0) → 2-Acyl-sn-glycero-3-phosphoglycerol (n-C12:0) + Dodecanoate (n-C12:0) + H+  (periplasm)
   Genes: HMPREF9448_RS12455

71. Phosphatidylglycerol phosphate phosphatase (periplasm, n-C14:0) (PGPP140pp)
   H2O + Phosphatidylglycerophosphate (ditetradecanoyl, n-C14:0) → Phosphatidylglycerol (ditetradecanoyl, n-C14:0) + Phosphate  (periplasm)

72. Phospholipase A1 (phosphatidylglycerol, n-C14:0) (periplasm) (PLIPA1G140pp)
   H2O + Phosphatidylglycerol (ditetradecanoyl, n-C14:0) → 2-Acyl-sn-glycero-3-phosphoglycerol (n-C14:0) + H+ + Tetradecanoate (n-C14:0)  (periplasm)
   Genes: HMPREF9448_RS12455

73. Phosphatidylglycerol phosphate phosphatase (periplasm, n-C16:0) (PGPP160pp), EC 3.1.3.27
   H2O + Phosphatidylglycerophosphate (dihexadecanoyl, n-C16:0) → Phosphatidylglycerol (dihexadecanoyl, n-C16:0) + Phosphate  (periplasm)

74. Phospholipase A1 (phosphatidylglycerol, n-C16:0) (periplasm) (PLIPA1G160pp)
   H2O + Phosphatidylglycerol (dihexadecanoyl, n-C16:0) → 2-Acyl-sn-glycero-3-phosphoglycerol (n-C16:0) + H+ + Hexadecanoate (n-C16:0)  (periplasm)
   Genes: HMPREF9448_RS12455

75. Phosphatidylglycerol phosphate phosphatase (periplasm, n-C18:0) (PGPP180pp), EC 3.1.3.27
   H2O + Phosphatidylglycerophosphate (dioctadecanoyl, n-C18:0) → Phosphatidylglycerol (dioctadecanoyl, n-C18:0) + Phosphate  (periplasm)

76. Phospholipase A1 (phosphatidylglycerol, n-C18:0) (periplasm) (PLIPA1G180pp)
   H2O + Phosphatidylglycerol (dioctadecanoyl, n-C18:0) → 2-Acyl-sn-glycero-3-phosphoglycerol (n-C18:0) + H+ + Octadecanoate (n-C18:0)  (periplasm)
   Genes: HMPREF9448_RS12455

77. Phosphatidylglycerol phosphate phosphatase (periplasm, n-C18:1) (PGPP181pp), EC 3.1.3.27
   H2O + Phosphatidylglycerophosphate (dioctadec-11-enoyl, n-C18:1) → Phosphatidylglycerol (dioctadec-11-enoyl, n-C18:1) + Phosphate  (periplasm)

78. Phospholipase A1 (phosphatidylglycerol, n-C18:1) (periplasm) (PLIPA1G181pp)
   H2O + Phosphatidylglycerol (dioctadec-11-enoyl, n-C18:1) → 2-Acyl-sn-glycero-3-phosphoglycerol (n-C18:1) + H+ + Octadecenoate (n-C18:1)  (periplasm)
   Genes: HMPREF9448_RS12455

79. Phospholipase A1 (phosphatidate, n-C12:0) (periplasm) (PLIPA1A120pp), EC 3.1.1.32
   H2O + 1,2-didodecanoyl-sn-glycerol 3-phosphate → 2-dodecanoyl-sn-glycerol 3-phosphate + Dodecanoate (n-C12:0)  (periplasm)
   Genes: HMPREF9448_RS12455

80. Phospholipase A1 (phosphatidate, n-C14:0) (periplasm) (PLIPA1A140pp), EC 3.1.1.32
   H2O + 1,2-ditetradecanoyl-sn-glycerol 3-phosphate → 2-tetradecanoyl-sn-glycerol 3-phosphate + Tetradecanoate (n-C14:0)  (periplasm)
   Genes: HMPREF9448_RS12455

81. Phospholipase A1 (phosphatidate, n-C14:1) (periplasm) (PLIPA1A141pp), EC 3.1.1.32
   H2O + 1,2-ditetradec-7-enoyl-sn-glycerol 3-phosphate → 2-tetradec-7-enoyl-sn-glycerol 3-phosphate + Tetradecenoate (n-C14:1)  (periplasm)
   Genes: HMPREF9448_RS12455

82. Phospholipase A1 (phosphatidate, n-C18:1) (periplasm) (PLIPA1A181pp)
   H2O + 1,2-dioctadec-11-enoyl-sn-glycerol 3-phosphate → 2-octadec-11-enoyl-sn-glycerol 3-phosphate + Octadecenoate (n-C18:1)  (periplasm)
   Genes: HMPREF9448_RS12455

83. Phospholipase A1 (phosphatidylethanolamine, n-C12:0) (periplasm) (PLIPA1E120pp)
   H2O + Phosphatidylethanolamine (didodecanoyl, n-C12:0) → 2-Acyl-sn-glycero-3-phosphoethanolamine (n-C12:0) + Dodecanoate (n-C12:0) + H+  (periplasm)
   Genes: HMPREF9448_RS12455

84. Phospholipase A1 (phosphatidylethanolamine, n-C14:0) (periplasm) (PLIPA1E140pp)
   H2O + Phosphatidylethanolamine (ditetradecanoyl, n-C14:0) → 2-Acyl-sn-glycero-3-phosphoethanolamine (n-C14:0) + H+ + Tetradecanoate (n-C14:0)  (periplasm)
   Genes: HMPREF9448_RS12455

85. Phospholipase A1 (phosphatidylethanolamine, n-C14:1) (periplasm) (PLIPA1E141pp)
   H2O + Phosphatidylethanolamine (ditetradec-7-enoyl, n-C14:1) → 2-Acyl-sn-glycero-3-phosphoethanolamine (n-C14:1) + H+ + Tetradecenoate (n-C14:1)  (periplasm)
   Genes: HMPREF9448_RS12455

86. Phospholipase A1 (phosphatidylethanolamine, n-C16:0) (periplasm) (PLIPA1E160pp), EC 3.1.1.32
   H2O + Phosphatidylethanolamine (dihexadecanoyl, n-C16:0) → 2-Acyl-sn-glycero-3-phosphoethanolamine (n-C16:0) + H+ + Hexadecanoate (n-C16:0)  (periplasm)
   Genes: HMPREF9448_RS12455

87. Phospholipase A1 (phosphatidylethanolamine, n-C16:1) (periplasm) (PLIPA1E161pp)
   H2O + Phosphatidylethanolamine (dihexadec-9enoyl, n-C16:1) → 2-Acyl-sn-glycero-3-phosphoethanolamine (n-C16:1) + H+ + Hexadecenoate (n-C16:1)  (periplasm)
   Genes: HMPREF9448_RS12455

88. Phospholipase A1 (phosphatidylethanolamine, n-C18:0) (periplasm) (PLIPA1E180pp), EC 3.1.1.32
   H2O + Phosphatidylethanolamine (dioctadecanoyl, n-C18:0) → 2-Acyl-sn-glycero-3-phosphoethanolamine (n-C18:0) + H+ + Octadecanoate (n-C18:0)  (periplasm)
   Genes: HMPREF9448_RS12455

89. Phospholipase A1 (phosphatidylethanolamine, n-C18:1) (periplasm) (PLIPA1E181pp)
   H2O + Phosphatidylethanolamine (dioctadec-11-enoyl, n-C18:1) → 2-Acyl-sn-glycero-3-phosphoethanolamine (n-C18:1) + H+ + Octadecenoate (n-C18:1)  (periplasm)
   Genes: HMPREF9448_RS12455

90. Phospholipase A1 (phosphatidylglycerol, n-C14:1) (periplasm) (PLIPA1G141pp)
   H2O + Phosphatidylglycerol (ditetradec-7-enoyl, n-C14:1) → 2-Acyl-sn-glycero-3-phosphoglycerol (n-C14:1) + H+ + Tetradecenoate (n-C14:1)  (periplasm)
   Genes: HMPREF9448_RS12455

91. Phospholipase A1 (phosphatidylglycerol, n-C16:1) (periplasm) (PLIPA1G161pp)
   H2O + Phosphatidylglycerol (dihexadec-9-enoyl, n-C16:1) → 2-Acyl-sn-glycero-3-phosphoglycerol (n-C16:1) + H+ + Hexadecenoate (n-C16:1)  (periplasm)
   Genes: HMPREF9448_RS12455

92. Phospholipase A2 (phosphatidate, n-C16:0) (periplasm) (PLIPA2A160pp), EC 3.1.1.4
   H2O + 1,2-dihexadecanoyl-sn-glycerol 3-phosphate → 1-hexadecanoyl-sn-glycerol 3-phosphate + H+ + Hexadecanoate (n-C16:0)  (periplasm)
   Genes: HMPREF9448_RS12455

93. Lysophospholipase L1 (2-acylglycerophosphotidate, n-C16:0) (periplasm) (LPLIPAL1A160pp), EC 3.1.1.5
   1-hexadecanoyl-sn-glycerol 3-phosphate + H2O → Glycerol 3-phosphate + H+ + Hexadecanoate (n-C16:0)  (periplasm)

94. Phospholipase A2 (phosphatidate, n-C16:1) (periplasm) (PLIPA2A161pp)
   H2O + 1,2-dihexadec-9-enoyl-sn-glycerol 3-phosphate → 1-hexadec-9-enoyl-sn-glycerol 3-phosphate + H+ + Hexadecenoate (n-C16:1)  (periplasm)
   Genes: HMPREF9448_RS12455

95. Lysophospholipase L1 (2-acylglycerophosphotidate, n-C16:1) (periplasm) (LPLIPAL1A161pp)
   1-hexadec-9-enoyl-sn-glycerol 3-phosphate + H2O → Glycerol 3-phosphate + H+ + Hexadecenoate (n-C16:1)  (periplasm)

96. Phospholipase A2 (phosphatidate, n-C18:0) (periplasm) (PLIPA2A180pp), EC 3.1.1.4
   H2O + 1,2-dioctadecanoyl-sn-glycerol 3-phosphate → 1-octadecanoyl-sn-glycerol 3-phosphate + H+ + Octadecanoate (n-C18:0)  (periplasm)
   Genes: HMPREF9448_RS12455

97. Lysophospholipase L1 (2-acylglycerophosphotidate, n-C18:0) (periplasm) (LPLIPAL1A180pp), EC 3.1.1.5
   1-octadecanoyl-sn-glycerol 3-phosphate + H2O → Glycerol 3-phosphate + H+ + Octadecanoate (n-C18:0)  (periplasm)

98. Phospholipase A2 (phosphatidylethanolamine, n-C16:1) (periplasm) (PLIPA2E161pp)
   H2O + Phosphatidylethanolamine (dihexadec-9enoyl, n-C16:1) → 1-Acyl-sn-glycero-3-phosphoethanolamine (n-C16:1) + H+ + Hexadecenoate (n-C16:1)  (periplasm)
   Genes: HMPREF9448_RS12455

99. Lysophospholipase L1 (2-acylglycerophosphoethanolamine, n-C16:1) (periplasm) (LPLIPAL1E161pp)
   1-Acyl-sn-glycero-3-phosphoethanolamine (n-C16:1) + H2O → Sn-Glycero-3-phosphoethanolamine + H+ + Hexadecenoate (n-C16:1)  (periplasm)

Genes: HMPREF9448_RS07345, HMPREF9448_RS05550, HMPREF9448_RS07455, HMPREF9448_RS03190, WP_008860949.1, WP_008861523.1, HMPREF9448_RS12455, HMPREF9448_RS02355, pssA